One subsystem of AGORA2 Leptotrichia goodfellowii DSM 19756, a genome-scale metabolic model of Leptotrichia goodfellowii DSM 19756, version 2.01: 18 reactions and 4 genes.
Reactions are grouped by the subsystem they have in other AGORA2 strains.

reaction | equation | compartment | EC | gene rule | PMID
Hydrolysis of L-alanyl-L-aspartate | L-alanyl-L-aspartate + H2O <-> L-alanine + L-aspartate | cytoplasm | 3.4.11.23 | LEPGO_RS0110165 or LEPGO_RS0108200 or LEPGO_RS0108005 or LEPGO_RS0106445 | -
Hydrolysis of L-alanyl-L-glutamine | L-alanyl-L-glutamine + H2O <-> L-alanine + L-glutamine | cytoplasm | 3.4.11.23 | LEPGO_RS0110165 or LEPGO_RS0108200 or LEPGO_RS0106445 or LEPGO_RS0108005 | -
Hydrolysis of L-alanyl-L-glutamate | L-alanyl-L-glutamate + H2O <-> L-alanine + L-glutamate | cytoplasm | 3.4.11.23 | LEPGO_RS0110165 or LEPGO_RS0108200 or LEPGO_RS0108005 or LEPGO_RS0106445 | -
Hydrolysis of L-alanylglycine | L-alanylglycine + H2O <-> L-alanine + Glycine | cytoplasm | 3.4.11.23 | LEPGO_RS0110165 or LEPGO_RS0108200 or LEPGO_RS0108005 or LEPGO_RS0106445 | -
Hydrolysis of L-alanyl-L-histidine | L-alanyl-L-histidine + H2O <-> L-alanine + L-histidine | cytoplasm | 3.4.11.23 | LEPGO_RS0110165 or LEPGO_RS0108200 or LEPGO_RS0108005 or LEPGO_RS0106445 | -
Hydrolysis of L-alanyl-L-leucine | L-alanyl-L-leucine + H2O <-> L-alanine + L-leucine | cytoplasm | 3.4.11.23 | LEPGO_RS0110165 or LEPGO_RS0108200 or LEPGO_RS0106445 or LEPGO_RS0108005 | -
Hydrolysis of L-alanyl-L-threonine | L-alanyl-L-threonine + H2O <-> L-alanine + L-threonine | cytoplasm | 3.4.11.23 | LEPGO_RS0110165 or LEPGO_RS0108200 or LEPGO_RS0108005 or LEPGO_RS0106445 | -
Hydrolysis of L-methionyl-L-alanine | H2O + L-methionyl-L-alanine <-> L-alanine + L-methionine | cytoplasm | 3.4.11.23 | LEPGO_RS0110165 or LEPGO_RS0108200 or LEPGO_RS0108005 or LEPGO_RS0106445 | -
Hydrolysis of Glycyl-L-methionine | Glycyl-L-methionine + H2O <-> Glycine + L-methionine | cytoplasm | 3.4.11.23 | LEPGO_RS0110165 or LEPGO_RS0108200 or LEPGO_RS0108005 or LEPGO_RS0106445 | -
Hydrolysis of Glycyl-L-asparagine | Glycyl-L-asparagine + H2O <-> L-asparagine + Glycine | cytoplasm | 3.4.11.23 | LEPGO_RS0110165 or LEPGO_RS0108200 or LEPGO_RS0106445 or LEPGO_RS0108005 | -
Hydrolysis of Glycyl-L-aspartate | Glycyl-L-aspartate + H2O <-> L-aspartate + Glycine | cytoplasm | 3.4.11.23 | LEPGO_RS0110165 or LEPGO_RS0108200 or LEPGO_RS0106445 or LEPGO_RS0108005 | -
Hydrolysis of Glycyl-L-glutamine | Glycyl-L-glutamine + H2O <-> L-glutamine + Glycine | cytoplasm | 3.4.11.23 | LEPGO_RS0110165 or LEPGO_RS0108200 or LEPGO_RS0108005 or LEPGO_RS0106445 | -
Hydrolysis of Glycyl-L-glutamate | Glycyl-L-glutamate + H2O <-> L-glutamate + Glycine | cytoplasm | 3.4.11.23 | LEPGO_RS0110165 or LEPGO_RS0108200 or LEPGO_RS0108005 or LEPGO_RS0106445 | -
Hydrolysis of Glycylleucine | Glycylleucine + H2O <-> Glycine + L-leucine | cytoplasm | 3.4.11.2 | LEPGO_RS0110165 or LEPGO_RS0108200 or LEPGO_RS0106445 or LEPGO_RS0108005 | -
Hydrolysis of Glycylphenylalanine | Glycylphenylalanine + H2O <-> Glycine + L-phenylalanine | cytoplasm | 3.4.11.2 | LEPGO_RS0110165 or LEPGO_RS0108200 or LEPGO_RS0108005 or LEPGO_RS0106445 | -
Hydrolysis of Prolylglycine | Glycylproline + H2O <-> Glycine + L-proline | cytoplasm | 3.4.13.18 | LEPGO_RS0110165 or LEPGO_RS0108200 or LEPGO_RS0108005 or LEPGO_RS0106445 | -
Hydrolysis of Glycyl-L-tyrosine | Glycyl-L-tyrosine + H2O <-> Glycine + L-tyrosine | cytoplasm | 3.4.11.23 | LEPGO_RS0110165 or LEPGO_RS0108200 or LEPGO_RS0106445 or LEPGO_RS0108005 | -
Gly-Cys aminopeptidase | Gly-Cys + H2O -> L-cysteine + Glycine | cytoplasm | - | LEPGO_RS0110165 or LEPGO_RS0108200 or LEPGO_RS0106445 or LEPGO_RS0108005 | -

Subsystem: Peptide metabolism